One subsystem of AGORA2 Acinetobacter baumannii NIPH 70, a genome-scale metabolic model of Acinetobacter baumannii NIPH 70, version 2.01: 13 reactions and 14 genes.

1. 4-amino-5-hydroxymethyl-2-methylpyrimidine synthetase
   5-amino-1-(5-phospho-D-ribosyl)imidazole + H2O → 4-Amino-5-hydroxymethyl-2-methylpyrimidine + glycolaldehyde + 0.5 O2 + phosphate  (cytosol)
   Genes: F915_RS21865

2. hydroxymethylpyrimidine kinase (ATP), EC 2.7.1.49
   4-Amino-5-hydroxymethyl-2-methylpyrimidine + ATP → 4-Amino-2-methyl-5-phosphomethylpyrimidine + ADP + H+  (cytosol)
   Genes: F915_RS19465

3. phosphomethylpyrimidine kinase, EC 2.7.4.7
   4-Amino-2-methyl-5-phosphomethylpyrimidine + ATP → 2-Methyl-4-amino-5-hydroxymethylpyrimidine diphosphate + ADP  (cytosol)
   Genes: 1217628.3.2754_18.peg

4. thiamine-phosphate diphosphorylase, EC 2.5.1.3
   2-Methyl-4-amino-5-hydroxymethylpyrimidine diphosphate + 4-Methyl-5-(2-phosphoethyl)-thiazole + H+ → Diphosphate + Thiamin monophosphate  (cytosol)
   Genes: F915_RS10710

5. thiamine-phosphate kinase, EC 2.7.4.16
   ATP + Thiamin monophosphate → ADP + Thiamine diphosphate  (cytosol)
   Genes: F915_RS06325

6. Thiamine-phosphate diphosphorylase
   2-Methyl-4-amino-5-hydroxymethylpyrimidine diphosphate + 4-Methyl-5-[2-(phosphonooxy)ethyl]-1,3-thiazole-2-carboxylate + 2 H+ ⇌ CO2 + Diphosphate + Thiamin monophosphate  (cytosol)
   Genes: 1217628.3.974_5.peg

7. 4-amino-2-methyl-5-phosphomethylpyrimidine synthetase
   5-amino-1-(5-phospho-D-ribosyl)imidazole + H2O + NAD+ → 4-Amino-2-methyl-5-phosphomethylpyrimidine + 2 Formate + 3 H+ + NADH  (cytosol)

8. 4-amino-2-methyl-5-phosphomethylpyrimidine synthetase
   5-amino-1-(5-phospho-D-ribosyl)imidazole + S-Adenosyl-L-methionine → 4-Amino-2-methyl-5-phosphomethylpyrimidine + carbon monoxide + 5-Deoxyadenosine + Formate + 2 H+ + L-methionine  (cytosol)
   Genes: 1217628.3.3227_16.peg

9. Glycine oxidase, EC 1.4.3.19
   Glycine + O2 → Hydrogen peroxide + Iminoglycine  (cytosol)
   Genes: 1217628.3.2679.peg

10. Thiazole synthase
   1-deoxy-D-xylulose 5-phosphate + Iminoglycine + Thiocarboxy-[ThiS protein] ⇌ 2-[(2R,5Z)-2-Carboxy-4-methylthiazol-5(2H)-ylidene]ethyl phosphate + 2 H2O + H+ + [ThiS protein]  (cytosol)
   Genes: 1217628.3.1157.peg

11. Glycine oxidase, EC 1.4.3.19, 1.4.3.3
   Glycine + H2O + O2 → glyoxylate + Hydrogen peroxide + Ammonium  (cytosol)
   Genes: F915_RS19060

12. hydroxyethylthiazole kinase, EC 2.7.1.50
   4-Methyl-5-(2-hydroxyethyl)-thiazole + ATP → 4-Methyl-5-(2-phosphoethyl)-thiazole + ADP + H+  (cytosol)
   Genes: F915_RS12470

13. thiazole phosphate synthesis
   ATP + L-cysteine + 1-deoxy-D-xylulose 5-phosphate + L-tyrosine → 4-Hydroxy-benzyl alcohol + 4-Methyl-5-(2-phosphoethyl)-thiazole + L-alanine + AMP + CO2 + H2O + H+ + Diphosphate  (cytosol)
   Genes: F915_RS16310 and F915_RS11620 and unknown gene and F915_RS11615 and unknown genes

Genes: F915_RS21865, 1217628.3.3227_16.peg, 1217628.3.1157.peg, 1217628.3.2679.peg, F915_RS19060, F915_RS12470, F915_RS19465, 1217628.3.2754_18.peg, F915_RS16310, F915_RS11620, F915_RS11615, F915_RS06325, F915_RS10710, 1217628.3.974_5.peg

Subsystem: Thiamine metabolism